One subsystem of EMBL GEMs Actinomyces urogenitalis DSM 15434, a genome-scale metabolic model of Actinomyces urogenitalis DSM 15434: 10 reactions and 9 genes.
The model file names no subsystems; reactions are grouped by the subsystem or pathway that their identifiers have in BiGG, VMH, KEGG or MetaCyc, so a group may be only a fragment of its pathway.

reaction | equation | compartment | EC | gene rule | PMID
Phosphoribosylpyrophosphate synthetase | ATP + Alpha-D-Ribose 5-phosphate <=> AMP + H+ + 5-Phospho-alpha-D-ribose 1-diphosphate | cytosol | 2.7.6.1 | CYJ26_RS09510 [WP_006548850_1] | -
ATP phosphoribosyltransferase | ATP + 5-Phospho-alpha-D-ribose 1-diphosphate => Diphosphate + 1-(5-Phosphoribosyl)-ATP | cytosol | 2.4.2.17 | hisG [WP_024035650_1] | -
Phosphoribosyl-ATP pyrophosphatase | H2O + 1-(5-Phosphoribosyl)-ATP => H+ + Diphosphate + 1-(5-Phosphoribosyl)-AMP | cytosol | 3.6.1.31 | CYJ26_RS00835 [WP_034235527_1] | -
Phosphoribosyl-AMP cyclohydrolase | H2O + 1-(5-Phosphoribosyl)-AMP => 1-(5-Phosphoribosyl)-5-[(5-phosphoribosylamino)methylideneamino]imidazole-4-carboxamide | cytosol | 3.5.4.19 | - | -
1-(5-phosphoribosyl)-5-[(5-phosphoribosylamino)methylideneamino)imidazole-4-carboxamide isomerase | 1-(5-Phosphoribosyl)-5-[(5-phosphoribosylamino)methylideneamino]imidazole-4-carboxamide <=> 5-[(5-phospho-1-deoxyribulos-1-ylamino)methylideneamino]-1-(5-phosphoribosyl)imidazole-4-carboxamide | cytosol | 5.3.1.16 | priA [WP_006548809_1] | -
Imidazole-glycerol-3-phosphate synthase | L-Glutamine + 5-[(5-phospho-1-deoxyribulos-1-ylamino)methylideneamino]-1-(5-phosphoribosyl)imidazole-4-carboxamide => 5-Amino-1-(5-Phospho-D-ribosyl)imidazole-4-carboxamide + D-erythro-1-(Imidazol-4-yl)glycerol 3-phosphate + L-Glutamate + H+ | cytosol | 4.1.3.- | WP_006549658.1 | -
Imidazoleglycerol-phosphate dehydratase | D-erythro-1-(Imidazol-4-yl)glycerol 3-phosphate => H2O + 3-(Imidazol-4-yl)-2-oxopropyl phosphate | cytosol | 4.2.1.19 | hisB [WP_006548806_1] | -
Histidinol-phosphate transaminase | L-Glutamate + 3-(Imidazol-4-yl)-2-oxopropyl phosphate => 2-Oxoglutarate + L-Histidinol phosphate | cytosol | 2.6.1.9 | WP_006547756.1 or CYJ26_RS04280 [WP_006548805_1] | -
Histidinol-phosphatase | H2O + L-Histidinol phosphate => L-Histidinol + Phosphate | cytosol | 3.1.3.15 | - | -
Histidinol dehydrogenase | H2O + L-Histidinol + 2 Nicotinamide adenine dinucleotide => 3 H+ + L-Histidine + 2 Nicotinamide adenine dinucleotide - reduced | cytosol | 1.1.1.23 | WP_034235672.1 | -

Genes: hisG, WP_034235672.1, WP_006547756.1, CYJ26_RS04280, WP_006549658.1, hisB, CYJ26_RS00835, priA, CYJ26_RS09510

Subsystem: Histidine metabolism